E_lenta (cdanielmachado/carveme_paper): Glutamate metabolism
Organism: an organism or community that the file does not name
4 reactions and 4 genes.
The model file names no subsystems; reactions are grouped by the subsystem or pathway that their identifiers have in BiGG, VMH, KEGG or MetaCyc, so a group may be only a fragment of its pathway.

1. Glutamine synthetase, EC 6.3.1.2
   ATP + L-Glutamate + Ammonium → ADP + L-Glutamine + H+ + Phosphate  (cytosol)
   Genes: ACV54361_1 or ACV55980_1

2. Glutamate Decarboxylase, EC 4.1.1.15
   L-Glutamate + H+ → 4-Aminobutanoate + CO2  (cytosol)
   Genes: ACV54143_1

3. Glutamate dehydrogenase  NAD, EC 1.4.1.4
   L-Glutamate + H2O + NAD+ → 2-Oxoglutarate + H+ + NADH + Ammonium  (cytosol)
   Genes: ACV55766_1

4. Glutamate dehydrogenase (NADP), EC 1.4.1.4
   L-Glutamate + H2O + NADP+ ⇌ 2-Oxoglutarate + H+ + NADPH + Ammonium  (cytosol)
   Genes: ACV55766_1